A KEGG organism pathway
Organism: Rhizobium leguminosarum bv. trifolii WSM1689 (Prokaryotes > Bacteria > Alphaproteobacteria > Rhizobium)
Projected from a reference pathway through KEGG orthologs, so not all of it need apply to this organism.

Reactions:
  Trinitrotoluene => 4-Hydroxylamino-2,6-dinitrotoluene. Trinitrotoluene + 2 NADPH + 2 H+ <=> 4-Hydroxylamino-2,6-dinitrotoluene + 2 NADP+ + H2O (R08014, EC 1.-.-.-). Catalysed by N-ethylmaleimide reductase: RLEG3_25530.
  Trinitrotoluene => 4-Hydroxylamino-2,6-dinitrotoluene. Trinitrotoluene + 2 NADH + 2 H+ <=> 4-Hydroxylamino-2,6-dinitrotoluene + 2 NAD+ + H2O (R08017, EC 1.-.-.-). Catalysed by N-ethylmaleimide reductase: RLEG3_25530.
  Trinitrotoluene => 2-Hydroxylamino-4,6-dinitrotoluene. Trinitrotoluene + 2 NADH + 2 H+ <=> 2-Hydroxylamino-4,6-dinitrotoluene + 2 NAD+ + H2O (R08042, EC 1.-.-.-). Catalysed by N-ethylmaleimide reductase: RLEG3_25530.

Name of this pathway: Nitrotoluene degradation - Rhizobium leguminosarum bv. trifolii WSM1689
KEGG pathway rlb00633
Class: Metabolism > Xenobiotics biodegradation and metabolism
